akk_GCF_000020225.1 (Zhangjyfree/fast-mic-manuscript): stearate biosynthesis IV
Organism: an organism or community that the file does not name
100 reactions and 8 genes.

1. Butanoate:CoA ligase (AMP-forming), EC 6.2.1.2, 6.2.1.3
   ATP + CoA + Butyrate → PPi + H+ + AMP + Butyryl-CoA  (cytosol)

2. Palmitate:CoA ligase (AMP-forming), EC 6.2.1.2, 6.2.1.3
   ATP + CoA + Palmitate → PPi + H+ + AMP + Palmitoyl-CoA  (cytosol)

3. FACOAL140(ISO), EC 6.2.1.2, 6.2.1.3
   ATP + CoA + fa1 → PPi + AMP + fa1coa  (cytosol)

4. FACOAL150(anteiso), EC 6.2.1.2, 6.2.1.3
   ATP + CoA + fa4 → PPi + AMP + fa4coa  (cytosol)

5. FACOAL150(ISO), EC 6.2.1.2, 6.2.1.3
   ATP + CoA + fa3 → PPi + AMP + fa3coa  (cytosol)

6. FACOAL160(ISO), EC 6.2.1.2, 6.2.1.3
   ATP + CoA + fa6 → PPi + AMP + fa6coa  (cytosol)

7. FACOAL170(anteiso), EC 6.2.1.2, 6.2.1.3
   ATP + CoA + fa12 → PPi + AMP + fa12coa  (cytosol)

8. FACOAL170(ISO), EC 6.2.1.2, 6.2.1.3
   ATP + CoA + fa11 → PPi + AMP + fa11coa  (cytosol)

9. (3R)-3-Hydroxybutanoyl-[acyl-carrier-protein] hydro-lyase, EC 4.2.1.59
   (R)-3-Hydroxybutanoyl-[acyl-carrier protein] → H2O + But-2-enoyl-[acyl-carrier protein]  (cytosol)
   Genes: NC_010655_1_1928

10. 3-hydroxyacyl-[acyl-carrier-protein] dehydratase (n-C4:0), EC 4.2.1.59
   (R)-3-Hydroxyacyl-[acyl-carrier protein] ⇌ H2O + But-2-enoyl-[acyl-carrier protein]  (cytosol)
   Genes: NC_010655_1_1928

11. (3R)-3-Hydroxybutanoyl-[acyl-carrier-protein] hydro-lyase, EC 2.3.1.85, 2.3.1.86
   D-3-Hydroxyhexanoyl-[acp] ⇌ H2O + (2E)-Hexenoyl-[acp]  (cytosol)
   Genes: NC_010655_1_1509 or NC_010655_1_1928 or NC_010655_1_635

12. (3R)-3-Hydroxypalmitoyl-[acyl-carrier-protein] hydro-lyase, EC 2.3.1.85, 2.3.1.86
   R-3-hydroxypalmitoyl-acyl-carrierprotein- ⇌ H2O + (2E)-Hexadecenoyl-[acp]  (cytosol)
   Genes: NC_010655_1_1509 or NC_010655_1_1928 or NC_010655_1_635

13. (3R)-3-Hydroxybutanoyl-[acyl-carrier-protein] hydro-lyase, EC 2.3.1.85, 2.3.1.86
   (R)-3-Hydroxyoctanoyl-[acyl-carrier protein] → H2O + (2E)-Octenoyl-[acp]  (cytosol)
   Genes: NC_010655_1_1509 or NC_010655_1_1928 or NC_010655_1_635

14. (3R)-3-Hydroxypalmitoyl-[acyl-carrier-protein] hydro-lyase, EC 2.3.1.85, 2.3.1.86
   HMA ⇌ H2O + (2E)-Tetradecenoyl-[acp]  (cytosol)
   Genes: NC_010655_1_1509 or NC_010655_1_1928 or NC_010655_1_635

15. (3R)-3-Hydroxypalmitoyl-[acyl-carrier-protein]:NADP+ oxidoreductase, EC 2.3.1.85, 2.3.1.86
   NADP + R-3-hydroxypalmitoyl-acyl-carrierprotein- ⇌ H+ + NADPH + 3-oxohexadecanoyl-acp  (cytosol)
   Genes: NC_010655_1_1509 or NC_010655_1_635

16. (3R)-3-Hydroxyhexanoyl-[acyl-carrier-protein]:NADP+ oxidoreductase, EC 2.3.1.85, 2.3.1.86
   NADP + D-3-Hydroxyhexanoyl-[acp] ⇌ H+ + NADPH + 3-Oxohexanoyl-[acp]  (cytosol)
   Genes: NC_010655_1_1509 or NC_010655_1_635

17. (3R)-3-Hydroxybutanoyl-[acyl-carrier protein]:NADP+ oxidoreductase, EC 2.3.1.85, 2.3.1.86
   NADP + (R)-3-Hydroxybutanoyl-[acyl-carrier protein] ⇌ H+ + NADPH + Acetoacetyl-ACP  (cytosol)
   Genes: NC_010655_1_1509 or NC_010655_1_635

18. (3R)-3-Hydroxydodecanoyl-[acyl-carrier-protein]:NADP+ oxidoreductase, EC 2.3.1.85, 2.3.1.86
   NADP + D-3-Hydroxydodecanoyl-[acp] ⇌ H+ + NADPH + 3-oxododecanoyl-acp  (cytosol)
   Genes: NC_010655_1_1509 or NC_010655_1_635

19. (3R)-3-Hydroxyoctanoyl-[acyl-carrier-protein]:NADP+ oxidoreductase, EC 2.3.1.85, 2.3.1.86
   NADP + (R)-3-Hydroxyoctanoyl-[acyl-carrier protein] ⇌ H+ + NADPH + 3-oxooctanoyl-acp  (cytosol)
   Genes: NC_010655_1_1509 or NC_010655_1_635

20. (3R)-3-Hydroxytetradecanoyl-[acyl-carrier-protein]:NADP+ oxidoreductase, EC 2.3.1.85, 2.3.1.86
   NADP + HMA ⇌ H+ + NADPH + 3-oxotetradecanoyl-acp  (cytosol)
   Genes: NC_010655_1_1509 or NC_010655_1_635

21. Octanoyl-[acyl-carrier protein]:malonyl-[acyl-carrier-protein] C-acyltransferase (decarboxylating), EC 2.3.1.179, 2.3.1.41
   H+ + Octanoyl-ACP + Malonyl-acyl-carrierprotein- → CO2 + 3-oxodecanoyl-acp + ACP  (cytosol)
   Genes: NC_010655_1_1329 or NC_010655_1_1509 or NC_010655_1_635

22. (3R)-3-Hydroxydecanoyl-[acyl-carrier-protein]:NADP+ oxidoreductase, EC 2.3.1.85, 2.3.1.86
   H+ + NADPH + 3-oxodecanoyl-acp → NADP + (R)-3-Hydroxydecanoyl-[acyl-carrier protein]  (cytosol)
   Genes: NC_010655_1_1509 or NC_010655_1_635

23. (3R)-3-Hydroxybutanoyl-[acyl-carrier-protein] hydro-lyase, EC 2.3.1.85, 2.3.1.86
   (R)-3-Hydroxydecanoyl-[acyl-carrier protein] ⇌ H2O + (2E)-Decenoyl-[acp]  (cytosol)
   Genes: NC_010655_1_1509 or NC_010655_1_1928 or NC_010655_1_635

24. Tetradecanoyl-[acyl-carrier protein]:malonyl-[acyl-carrier-protein] C-acyltransferase (decarboxylating), EC 2.3.1.179, 2.3.1.41
   H+ + Myristoyl-ACP + Malonyl-acyl-carrierprotein- → CO2 + 3-oxohexadecanoyl-acp + ACP  (cytosol)
   Genes: NC_010655_1_1329 or NC_010655_1_1509 or NC_010655_1_635

25. dodecanoyl-[acyl-carrier-protein]:malonyl-[acyl-carrier-protein] C-acyltransferase (decarboxylating), EC 2.3.1.179, 2.3.1.41
   H+ + Dodecanoyl-ACP + Malonyl-acyl-carrierprotein- → CO2 + 3-oxotetradecanoyl-acp + ACP  (cytosol)
   Genes: NC_010655_1_1329 or NC_010655_1_1509 or NC_010655_1_635

26. butyryl-[acyl-carrier protein]:malonyl-[acyl-carrier-protein] C-acyltransferase (decarboxylating), EC 2.3.1.179, 2.3.1.41
   H+ + Butyryl-ACP + Malonyl-acyl-carrierprotein- → CO2 + 3-Oxohexanoyl-[acp] + ACP  (cytosol)
   Genes: NC_010655_1_1329 or NC_010655_1_1509 or NC_010655_1_635

27. Acyl-[acyl-carrier-protein]:malonyl-[acyl-carrier-protein] C-acyltransferase (decarboxylating), EC 2.3.1.179, 2.3.1.41
   H+ + Malonyl-acyl-carrierprotein- + Acetyl-ACP → CO2 + Acetoacetyl-ACP + ACP  (cytosol)
   Genes: NC_010655_1_1329 or NC_010655_1_1509 or NC_010655_1_635

28. Decanoyl-[acyl-carrier protein]:malonyl-[acyl-carrier-protein] C-acyltransferase (decarboxylating), EC 2.3.1.179, 2.3.1.41
   H+ + Decanoyl-ACP + Malonyl-acyl-carrierprotein- → CO2 + 3-oxododecanoyl-acp + ACP  (cytosol)
   Genes: NC_010655_1_1329 or NC_010655_1_1509 or NC_010655_1_635

29. hexanoyl-[acyl-carrier protein]:malonyl-[acyl-carrier-protein] C-acyltransferase (decarboxylating), EC 2.3.1.179, 2.3.1.41
   H+ + Hexanoyl-ACP + Malonyl-acyl-carrierprotein- → CO2 + 3-oxooctanoyl-acp + ACP  (cytosol)
   Genes: NC_010655_1_1329 or NC_010655_1_1509 or NC_010655_1_635

30. 4-methyl-3-oxo-hexanoyl-ACP:NADP+ oxidoreductase, EC 1.1.1.100
   H+ + NADPH + 4-methyl-3-oxo-hexanoyl-ACP ⇌ NADP + 4-methyl-3-hydroxy-hexanoyl-ACP  (cytosol)

31. 6-methyl-3-oxo-octanoyl-ACP:NADP+ oxidoreductase, EC 1.1.1.100
   H+ + NADPH + 6-methyl-3-oxo-octanoyl-ACP ⇌ NADP + 6-methyl-3-hydroxy-octanoyl-ACP  (cytosol)

32. 8-methyl-3-oxo-decanoyl-ACP:NADP+ oxidoreductase, EC 1.1.1.100
   H+ + NADPH + 8-methyl-3-oxo-decanoyl-ACP ⇌ NADP + 8-methyl-3-hydroxy-decanoyl-ACP  (cytosol)

33. 10-methyl-3-oxo-dodecanoyl-ACP:NADP+ oxidoreductase, EC 1.1.1.100
   H+ + NADPH + 10-methyl-3-oxo-dodecanoyl-ACP ⇌ NADP + 10-methyl-3-hydroxy-dodecanoyl-ACP  (cytosol)

34. 12-methyl-3-oxo-tetra-decanoyl-ACP:NADP+ oxidoreductase, EC 1.1.1.100
   H+ + NADPH + 12-methyl-3-oxo-tetra-decanoyl-ACP ⇌ NADP + 12-methyl-3-hydroxy-tetra-decanoyl-ACP  (cytosol)

35. 14-methyl-3-oxo-hexa-decanoyl-ACP:NADP+ oxidoreductase, EC 1.1.1.100
   H+ + NADPH + 14-methyl-3-oxo-hexa-decanoyl-ACP ⇌ NADP + 14-methyl-3-hydroxy-hexa-decanoyl-ACP  (cytosol)

36. 5-methyl-3-oxo-hexanoyl-ACP:NADP+ oxidoreductase, EC 1.1.1.100
   H+ + NADPH + 5-methyl-3-oxo-hexanoyl-ACP ⇌ NADP + 5-methyl-3-hydroxy-hexanoyl-ACP  (cytosol)

37. 7-methyl-3-oxo-octanoyl-ACP:NADP+ oxidoreductase, EC 1.1.1.100
   H+ + NADPH + 7-methyl-3-oxo-octanoyl-ACP ⇌ NADP + 7-methyl-3-hydroxy-octanoyl-ACP  (cytosol)

38. 9-methyl-3-oxo-decanoyl-ACP:NADP+ oxidoreductase, EC 1.1.1.100
   H+ + NADPH + 9-methyl-3-oxo-decanoyl-ACP ⇌ NADP + 9-methyl-3-hydroxy-decanoyl-ACP  (cytosol)

39. 11-methyl-3-oxo-dodecanoyl-ACP:NADP+ oxidoreductase, EC 1.1.1.100
   H+ + NADPH + 11-methyl-3-oxo-dodecanoyl-ACP ⇌ NADP + 11-methyl-3-hydroxy-dodecanoyl-ACP  (cytosol)

40. 13-methyl-3-oxo-tetra-decanoyl-ACP:NADP+ oxidoreductase, EC 1.1.1.100
   H+ + NADPH + 13-methyl-3-oxo-tetra-decanoyl-ACP ⇌ NADP + 13-methyl-3-hydroxy-tetra-decanoyl-ACP  (cytosol)

41. 15-methyl-3-oxo-hexa-decanoyl-ACP:NADP+ oxidoreductase, EC 1.1.1.100
   H+ + NADPH + 15-methyl-3-oxo-hexa-decanoyl-ACP ⇌ NADP + 15-methyl-3-hydroxy-hexa-decanoyl-ACP  (cytosol)

42. 4-methyl-3-oxo-pentanoyl-ACP:NADP+ oxidoreductase, EC 1.1.1.100
   H+ + NADPH + 4-methyl-3-oxo-pentanoyl-ACP ⇌ NADP + 4-methyl-3-hydroxy-pentanoyl-ACP  (cytosol)

43. 6-methyl-3-oxo-heptanoyl-ACP:NADP+ oxidoreductase, EC 1.1.1.100
   H+ + NADPH + 6-methyl-3-oxo-heptanoyl-ACP ⇌ NADP + 6-methyl-3-hydroxy-heptanoyl-ACP  (cytosol)

44. 8-methyl-3-oxo-nonanoyl-ACP:NADP+ oxidoreductase, EC 1.1.1.100
   H+ + NADPH + 8-methyl-3-oxo-nonanoyl-ACP ⇌ NADP + 8-methyl-3-hydroxy-nonanoyl-ACP  (cytosol)

45. 10-methyl-3-oxo-undecanoyl-ACP:NADP+ oxidoreductase, EC 1.1.1.100
   H+ + NADPH + 10-methyl-3-oxo-undecanoyl-ACP ⇌ NADP + 10-methyl-3-hydroxy-undecanoyl-ACP  (cytosol)

46. 12-methyl-3-oxo-tridecanoyl-ACP:NADP+ oxidoreductase, EC 1.1.1.100
   H+ + NADPH + 12-methyl-3-oxo-tridecanoyl-ACP ⇌ NADP + 12-methyl-3-hydroxy-tridecanoyl-ACP  (cytosol)

47. 14-methyl-3-oxo-pentadecanoyl-ACP:NADP+ oxidoreductase, EC 1.1.1.100
   H+ + NADPH + 14-methyl-3-oxo-pentadecanoyl-ACP ⇌ NADP + 14-methyl-3-hydroxy-pentadecanoyl-ACP  (cytosol)

48. 3-Hydroxyoctodecanoyl-ACP:NADP+ oxidoreductase, EC 1.1.1.100
   H+ + NADPH + 3-Oxooctodecanoyl-ACP ⇌ NADP + 3-Hydroxyoctodecanoyl-ACP  (cytosol)

49. Dodecanoyl-[acyl-carrier-protein] hydrolase, EC 3.1.2.21
   H2O + Dodecanoyl-ACP → H+ + ACP + ddca  (cytosol)
   Genes: NC_010655_1_1087 or NC_010655_1_1099 or NC_010655_1_1849 or NC_010655_1_879

50. acyl-coenzyme A ligase, EC 6.2.1.2, 6.2.1.3
   ATP + CoA + ddca → PPi + H+ + AMP + Lauroyl-CoA  (cytosol)

51. (3R)-3-Hydroxypalmitoyl-[acyl-carrier protein] hydro-lyase, EC 4.2.1.59
   R-3-hydroxypalmitoyl-acyl-carrierprotein- ⇌ H2O + 2-Hexadecenoyl-[acyl-carrier protein]  (cytosol)
   Genes: NC_010655_1_1928

52. 3-oxoacyl-[acyl-carrier-protein] synthase (n-C12:1), EC 2.3.1.179, 2.3.1.41
   H+ + Malonyl-acyl-carrierprotein- + cis-dec-3-enoyl-[acyl-carrier protein] → CO2 + ACP + 3-oxo-cis-dodec-5-enoyl-[acyl-carrier protein]  (cytosol)
   Genes: NC_010655_1_1329

53. 3-oxoacyl-[acyl-carrier-protein] reductase (n-C12:1), EC 1.1.1.100
   H+ + NADPH + 3-oxo-cis-dodec-5-enoyl-[acyl-carrier protein] ⇌ NADP + (R)-3-hydroxy-cis-dodec-5-enoyl-[acyl-carrier protein]  (cytosol)

54. 3-hydroxyacyl-[acyl-carrier-protein] dehydratase (n-C12:1), EC 4.2.1.59
   (R)-3-hydroxy-cis-dodec-5-enoyl-[acyl-carrier protein] → H2O + trans-3-cis-5-dodecenoyl-[acyl-carrier protein]  (cytosol)
   Genes: NC_010655_1_1928

55. 3-oxoacyl-[acyl-carrier-protein] synthase (n-C14:1), EC 2.3.1.179, 2.3.1.41
   H+ + Malonyl-acyl-carrierprotein- + cis-dodec-5-enoyl-[acyl-carrier protein] → CO2 + ACP + 3-oxo-cis-myristol-7-eoyl-[acyl-carrier protein]  (cytosol)
   Genes: NC_010655_1_1329

56. 3-oxoacyl-[acyl-carrier-protein] reductase (n-C14:1), EC 1.1.1.100
   H+ + NADPH + 3-oxo-cis-myristol-7-eoyl-[acyl-carrier protein] ⇌ NADP + (R)-3-hydroxy-cis-myristol-7-eoyl-[acyl-carrier protein]  (cytosol)

57. 3-hydroxyacyl-[acyl-carrier-protein] dehydratase (n-C14:1), EC 4.2.1.59
   (R)-3-hydroxy-cis-myristol-7-eoyl-[acyl-carrier protein] → H2O + trans-3-cis-7-myristoleoyl-[acyl-carrier protein]  (cytosol)
   Genes: NC_010655_1_1928

58. 3-oxoacyl-[acyl-carrier-protein] synthase (n-C16:1), EC 2.3.1.179, 2.3.1.41
   H+ + Malonyl-acyl-carrierprotein- + Tetradecenoyl-ACP → CO2 + ACP + 3-oxo-cis-palm-9-eoyl-[acyl-carrier protein]  (cytosol)
   Genes: NC_010655_1_1329

59. 3-oxoacyl-[acyl-carrier-protein] reductase (n-C16:1), EC 1.1.1.100
   H+ + NADPH + 3-oxo-cis-palm-9-eoyl-[acyl-carrier protein] ⇌ NADP + (R)-3-hydroxy-cis-palm-9-eoyl-[acyl-carrier protein]  (cytosol)

60. 3-hydroxyacyl-[acyl-carrier-protein] dehydratase (n-C16:1), EC 4.2.1.59
   (R)-3-hydroxy-cis-palm-9-eoyl-[acyl-carrier protein] → H2O + trans-3-cis-9-palmitoleoyl-[acyl-carrier protein]  (cytosol)
   Genes: NC_010655_1_1928

61. 3-oxoacyl-[acyl-carrier-protein] synthase (n-C18:0), EC 2.3.1.179, 2.3.1.41
   H+ + Malonyl-acyl-carrierprotein- + Palmitoyl-ACP → CO2 + ACP + 3-Oxooctadecanoyl-[acyl-carrier protein]  (cytosol)
   Genes: NC_010655_1_1329

62. 3-oxoacyl-[acyl-carrier-protein] reductase (n-C18:0), EC 1.1.1.100
   H+ + NADPH + 3-Oxooctadecanoyl-[acyl-carrier protein] ⇌ NADP + R-3-Hydroxyoctadecanoyl-acyl-carrierprotein-  (cytosol)

63. 3-hydroxyacyl-[acyl-carrier-protein] dehydratase (n-C18:0), EC 4.2.1.59
   R-3-Hydroxyoctadecanoyl-acyl-carrierprotein- → H2O + trans-octadec-2-enoyl-[acyl-carrier protein]  (cytosol)
   Genes: NC_010655_1_1928

64. 3-oxoacyl-[acyl-carrier-protein] synthase (n-C18:1), EC 2.3.1.179, 2.3.1.41
   H+ + Malonyl-acyl-carrierprotein- + Hexadecenoyl-ACP → CO2 + ACP + 3-oxo-cis-vacc-11-enoyl-[acyl-carrier protein]  (cytosol)
   Genes: NC_010655_1_1329

65. 3-oxoacyl-[acyl-carrier-protein] reductase (n-C18:1), EC 1.1.1.100
   H+ + NADPH + 3-oxo-cis-vacc-11-enoyl-[acyl-carrier protein] ⇌ NADP + (R)-3-hydroxy-cis-vacc-11-enoyl-[acyl-carrier protein]  (cytosol)

66. 3-hydroxyacyl-[acyl-carrier-protein] dehydratase (n-C18:1), EC 4.2.1.59
   (R)-3-hydroxy-cis-vacc-11-enoyl-[acyl-carrier protein] → H2O + trans-3-cis-11-vacceoyl-[acyl-carrier protein]  (cytosol)
   Genes: NC_010655_1_1928

67. fatty-acyl-ACP hydrolase, EC 3.1.2.14
   H2O + Decanoyl-ACP → H+ + ACP + Decanoate  (cytosol)

68. fatty-acid--CoA ligase (decanoate), peroxisomal, EC 6.2.1.2, 6.2.1.3
   ATP + CoA + Decanoate → PPi + H+ + AMP + Decanoyl-CoA  (cytosol)

69. fatty-acyl-ACP hydrolase, EC 3.1.2.14
   H2O + Myristoyl-ACP → H+ + ACP + Myristic acid  (cytosol)

70. acyl-coenzyme A ligase, EC 6.2.1.2, 6.2.1.3
   ATP + CoA + Myristic acid → PPi + H+ + AMP + Myristoyl-CoA  (cytosol)

71. fatty-acyl-ACP hydrolase, EC 3.1.2.14
   H2O + Octanoyl-ACP → H+ + ACP + octanoate  (cytosol)

72. octanoyl-CoA ligase, EC 6.2.1.2, 6.2.1.3
   ATP + CoA + octanoate → PPi + H+ + AMP + Octanoyl-CoA  (cytosol)

73. fatty-acid-CoA ligase (decanoate transport via vectoral Co-A coupling), EC 6.2.1.2, 6.2.1.3
   ATP [cytosol] + CoA [cytosol] + H+ [extracellular space] + Decanoate [extracellular space] → PPi [cytosol] + 2 H+ [cytosol] + AMP [cytosol] + Decanoyl-CoA [cytosol]

74. fatty-acid-CoA ligase (dodecanoate transport via vectoral Co-A coupling), EC 6.2.1.2, 6.2.1.3
   ATP [cytosol] + CoA [cytosol] + H+ [extracellular space] + ddca [extracellular space] → PPi [cytosol] + 2 H+ [cytosol] + AMP [cytosol] + Lauroyl-CoA [cytosol]

75. fatty-acid-CoA ligase (tetradecanoate transport via vectoral Co-A coupling), EC 6.2.1.2, 6.2.1.3
   ATP [cytosol] + CoA [cytosol] + H+ [extracellular space] + Myristic acid [extracellular space] → PPi [cytosol] + 2 H+ [cytosol] + AMP [cytosol] + Myristoyl-CoA [cytosol]

76. fatty-acid-CoA ligase (tetradecenoate transport via vectoral Co-A coupling), EC 6.2.1.2, 6.2.1.3
   ATP [cytosol] + CoA [cytosol] + H+ [extracellular space] + tetradecenoate [extracellular space] → PPi [cytosol] + H+ [cytosol] + AMP [cytosol] + Tetradecenoyl-CoA [cytosol]

77. fatty-acid-CoA ligase (hexadecanoate transport via vectoral Co-A coupling), EC 6.2.1.2, 6.2.1.3
   ATP [cytosol] + CoA [cytosol] + H+ [extracellular space] + Palmitate [extracellular space] → PPi [cytosol] + 2 H+ [cytosol] + AMP [cytosol] + Palmitoyl-CoA [cytosol]

78. fatty-acid-CoA ligase (hexadecenoate transport via vectoral Co-A coupling), EC 6.2.1.2, 6.2.1.3
   ATP [cytosol] + CoA [cytosol] + H+ [extracellular space] + hexadecenoate [extracellular space] → PPi [cytosol] + H+ [cytosol] + AMP [cytosol] + Hexadecenoyl-CoA [cytosol]

79. fatty-acid-CoA ligase (octadecanoate transport via vectoral Co-A coupling), EC 6.2.1.2, 6.2.1.3
   ATP [cytosol] + CoA [cytosol] + H+ [extracellular space] + ocdca [extracellular space] → PPi [cytosol] + 2 H+ [cytosol] + AMP [cytosol] + strcoa [cytosol]

80. fatty-acid-CoA ligase (octadecenoate transport via vectoral Co-A coupling), EC 6.2.1.2, 6.2.1.3
   ATP [cytosol] + CoA [cytosol] + H+ [extracellular space] + octadecenoate [extracellular space] → PPi [cytosol] + H+ [cytosol] + AMP [cytosol] + Octadecenoyl-CoA [cytosol]

81. fatty-acid-CoA ligase (hexanoate transport via vectoral Co-A coupling), EC 6.2.1.2, 6.2.1.3
   ATP [cytosol] + CoA [cytosol] + H+ [extracellular space] + Hexanoate [extracellular space] → PPi [cytosol] + 2 H+ [cytosol] + AMP [cytosol] + Hexanoyl-CoA [cytosol]

82. fatty-acid-CoA ligase (octanoate transport via vectoral Co-A coupling), EC 6.2.1.2, 6.2.1.3
   ATP [cytosol] + CoA [cytosol] + H+ [extracellular space] + octanoate [extracellular space] → PPi [cytosol] + 2 H+ [cytosol] + AMP [cytosol] + Octanoyl-CoA [cytosol]

83. fatty-acid--CoA ligase (octadecynoate), EC 6.2.1.2, 6.2.1.3
   ATP + CoA + octadecynoate → PPi + AMP + Octadecynoyl-CoA  (cytosol)

84. fatty-acyl-ACP hydrolase, EC 3.1.2.14
   H2O + Octadecanoyl-ACP → H+ + ACP + ocdca  (cytosol)

85. acyl-coenzyme A ligase, EC 6.2.1.2, 6.2.1.3
   ATP + CoA + ocdca → PPi + H+ + AMP + strcoa  (cytosol)

86. fatty-acid--CoA ligase (Iso-C16:1), EC 6.2.1.2, 6.2.1.3
   ATP + CoA + Fatty acid (Iso-C16:1) ⇌ PPi + H+ + AMP + Iso-C16:1 CoA  (cytosol)

87. fatty-acid--CoA ligase (anteiso-C17:1), EC 6.2.1.2, 6.2.1.3
   ATP + CoA + Fatty acid (Anteiso-C17:1) ⇌ PPi + H+ + AMP + Anteiso-C17:1 CoA  (cytosol)

88. fatty-acid--CoA ligase (Iso-C17:1), EC 6.2.1.2, 6.2.1.3
   ATP + CoA + Fatty acid (Iso-C17:1) ⇌ PPi + H+ + AMP + Iso-C17:1 CoA  (cytosol)

89. fatty-acid--CoA ligase (Iso-C14:0), EC 6.2.1.2, 6.2.1.3
   ATP + CoA + fa1 → PPi + AMP + Iso-C14:0 CoA  (cytosol)

90. fatty-acid--CoA ligase (anteiso-C15:0), EC 6.2.1.2, 6.2.1.3
   ATP + CoA + fa4 → PPi + AMP + Anteiso-C15:0 CoA  (cytosol)

91. fatty-acid--CoA ligase (Iso-C15:0), EC 6.2.1.2, 6.2.1.3
   ATP + CoA + fa3 → PPi + AMP + Iso-C15:0 CoA  (cytosol)

92. fatty-acid--CoA ligase (Iso-C16:0), EC 6.2.1.2, 6.2.1.3
   ATP + CoA + fa6 → PPi + AMP + Iso-C16:0 CoA  (cytosol)

93. fatty-acid--CoA ligase (Iso-C17:0), EC 6.2.1.2, 6.2.1.3
   ATP + CoA + fa11 → PPi + AMP + Iso-C17:0 CoA  (cytosol)

94. acyl coa transferase (c18:1(c9)), EC 6.2.1.2, 6.2.1.3
   ATP + CoA + Oleate → PPi + H+ + AMP + cis-octadec-9-enoyl-coa  (cytosol)

95. b-ketoacyl synthetase (Iso-C14:0), EC 2.3.1.179, 2.3.1.41
   12 H+ + 8 NADPH + 4 Malonyl-acyl-carrierprotein- + Iso-C6:0 ACP → 4 H2O + 4 CO2 + 8 NADP + 4 ACP + Iso-C14:0 ACP  (cytosol)
   Genes: NC_010655_1_1329

96. b-ketoacyl synthetase (Iso-C15:0), EC 2.3.1.179, 2.3.1.41
   12 H+ + 8 NADPH + 4 Malonyl-acyl-carrierprotein- + Iso-C7:0 ACP → 4 H2O + 4 CO2 + 8 NADP + 4 ACP + iso-C15:0 ACP  (cytosol)
   Genes: NC_010655_1_1329

97. b-ketoacyl synthetase (C15:0), EC 2.3.1.179, 2.3.1.41
   15 H+ + 10 NADPH + 5 Malonyl-acyl-carrierprotein- + Fatty Acid (n-C5:0 ACP) → 5 H2O + 5 CO2 + 10 NADP + 5 ACP + pentadecanoyl-ACP (n-C15:0ACP)  (cytosol)
   Genes: NC_010655_1_1329

98. b-ketoacyl synthetase (Iso-C16:0), EC 2.3.1.179, 2.3.1.41
   15 H+ + 10 NADPH + 5 Malonyl-acyl-carrierprotein- + Iso-C6:0 ACP → 5 H2O + 5 CO2 + 10 NADP + 5 ACP + Iso-C16:0 ACP  (cytosol)
   Genes: NC_010655_1_1329

99. b-ketoacyl synthetase (C17:0), EC 2.3.1.179, 2.3.1.41
   18 H+ + 12 NADPH + 6 Malonyl-acyl-carrierprotein- + Fatty Acid (n-C5:0 ACP) → 6 H2O + 6 CO2 + 12 NADP + 6 ACP + heptadecanoyl-ACP (n-C17:0ACP)  (cytosol)
   Genes: NC_010655_1_1329

100. RXN-9548, EC 3.1.2.14
   H2O + Stearoyl-[acyl-carrier protein] → H+ + ACP + ocdca  (cytosol)

Genes: NC_010655_1_1928, NC_010655_1_1509, NC_010655_1_635, NC_010655_1_1329, NC_010655_1_1087, NC_010655_1_1099, NC_010655_1_1849, NC_010655_1_879